KBase model GCF_001482385.1: Citrate cycle (TCA cycle)
Organism: Pseudoalteromonas rubra
12 reactions and 12 genes.
The model file names no subsystems; reactions are grouped by the subsystem or pathway that their identifiers have in BiGG, VMH, KEGG or MetaCyc, so a group may be only a fragment of its pathway.

1. (S)-malate:NAD+ oxidoreductase (rxn00248_c0), EC 1.1.1.299, 1.1.1.37
   NAD + L-Malate <-> NADH + Oxaloacetate + H+  (cytosol)
   Genes: AT705_RS15805

2. acetyl-CoA:oxaloacetate C-acetyltransferase (thioester-hydrolysing) (rxn00256_c0), EC 2.3.3.1, 2.3.3.16, 2.3.3.3
   H2O + Acetyl-CoA + Oxaloacetate -> CoA + H+ + Citrate  (cytosol)
   Genes: AT705_RS04195

3. citrate hydro-lyase (cis-aconitate-forming) (rxn00974_c0), EC 4.2.1.3, 4.2.1.4
   Citrate <-> H2O + cis-Aconitate  (cytosol)
   Genes: AT705_RS12755 and AT705_RS03685

4. isocitrate hydro-lyase (cis-aconitate-forming) (rxn01388_c0), EC 4.2.1.3
   Isocitrate <-> H2O + cis-Aconitate  (cytosol)
   Genes: AT705_RS12755 and AT705_RS03685

5. Succinate:CoA ligase (ADP-forming) (rxn00285_c0), EC 6.2.1.5
   ATP + CoA + Succinate <-> ADP + Phosphate + Succinyl-CoA  (cytosol)
   Genes: AT705_RS04160 and AT705_RS04155

6. succinyl-CoA:enzyme N6-(dihydrolipoyl)lysine S-succinyltransferase (rxn01872_c0), EC 2.3.1.61
   Succinyl-CoA + Dihydrolipoamide <-> CoA + S-Succinyldihydrolipoamide  (cytosol)
   Genes: AT705_RS04165

7. 3-Carboxy-1-hydroxypropyl-ThPP:lipoamde (rxn02376_c0), EC 1.2.4.2
   Lipoamide + 3-Carboxy-1-hydroxypropyl-ThPP <-> TPP + S-Succinyldihydrolipoamide  (cytosol)
   Genes: AT705_RS04170

8. 2-Oxoglutarate:Thiamin diphosphate 2-oxidoreductase(decarboxylating (rxn00441_c0), EC 1.2.4.2
   2-Oxoglutarate + TPP + H+ -> CO2 + 3-Carboxy-1-hydroxypropyl-ThPP  (cytosol)
   Genes: AT705_RS04170

9. Isocitrate:NAD+ oxidoreductase (decarboxylating) (rxn00505_c0), EC 1.1.1.286, 1.1.1.41
   NAD + Isocitrate -> NADH + CO2 + 2-Oxoglutarate  (cytosol)
   Genes: AT705_RS21840

10. (S)-malate hydro-lyase (fumarate-forming) (rxn00799_c0), EC 4.2.1.2
   L-Malate <-> H2O + Fumarate  (cytosol)
   Genes: AT705_RS04900 or AT705_RS12360

11. Isocitrate:NADP+ oxidoreductase (decarboxylating) (rxn01387_c0), EC 1.1.1.42
   NADP + Isocitrate <-> NADPH + H+ + Oxalosuccinate  (cytosol)
   Genes: AT705_RS01315

12. oxalosuccinate carboxy-lyase (2-oxoglutarate-forming) (rxn00199_c0), EC 1.1.1.42, 4.1.1.-
   H+ + Oxalosuccinate -> CO2 + 2-Oxoglutarate  (cytosol)
   Genes: AT705_RS01315